SRR22360819_bin.20 (ParkinsonLab/Chicken_microbiome): L-tyrosine degradation V (Stickland reaction)
Organism: an organism or community that the file does not name
7 reactions and 2 genes.

- NAD + PLCT <-> H+ + NADH + Phenylpyruvate in the cytosol. Phenyllactate:NAD+ oxidoreductase (EC 1.1.1.110, 1.1.1.222), encoded by k141_101601_2565_1645 or k141_82094_1942_2871.
- NADP + PLCT <-> H+ + NADPH + Phenylpyruvate in the cytosol. Phenyllactate:NADP+ oxidoreductase (EC 1.1.1.110, 1.1.1.222), encoded by k141_101601_2565_1645 or k141_82094_1942_2871.
- NAD + Indolelactate <-> H+ + NADH + Indolepyruvate in the cytosol. Indolelactate:NAD+ oxidoreductase (EC 1.1.1.110, 1.1.1.222), encoded by k141_101601_2565_1645 or k141_82094_1942_2871.
- NAD + HPL <-> H+ + NADH + p-hydroxyphenylpyruvate in the cytosol. 4-hydroxyphenyllactate:NAD+ oxidoreductase (EC 1.1.1.110, 1.1.1.222), encoded by k141_101601_2565_1645 or k141_82094_1942_2871.
- NAD + (R)-3-(4-Hydroxyphenyl)lactate <-> H+ + NADH + p-hydroxyphenylpyruvate in the cytosol. (R)-3-(4-hydroxyphenyl)lactate:NAD+ 2-oxidoreductase (EC 1.1.1.110, 1.1.1.222), encoded by k141_101601_2565_1645 or k141_82094_1942_2871.
- NADP + HPL <-> H+ + NADPH + p-hydroxyphenylpyruvate in the cytosol. 4-Hydroxyphenyllactate:NADP+ oxidoreductase (EC 1.1.1.110, 1.1.1.222), encoded by k141_101601_2565_1645 or k141_82094_1942_2871.
- NADP + (R)-3-(4-Hydroxyphenyl)lactate <-> H+ + NADPH + p-hydroxyphenylpyruvate in the cytosol. (R)-3-(4-hydroxyphenyl)lactate:NADP+ 2-oxidoreductase (EC 1.1.1.110, 1.1.1.222), encoded by k141_101601_2565_1645 or k141_82094_1942_2871.

Genes: k141_101601_2565_1645, k141_82094_1942_2871